Metabolic pathways - Pteropus vampyrus (large flying fox) (part 14 of 14)
KEGG pathway pvp01100
Organism: Pteropus vampyrus (large flying fox) (Eukaryotes > Animals > Mammals > Chiroptera)
Genes are placed on KEGG's reference pathway by orthology. The organism may not use every step.

Further reactions
- 9(10)-EpOME <=> Linoleate. Linoleate + Oxygen + NADPH + H+ <=> 9(10)-EpOME + NADP+ + H2O (R07055, EC 1.14.14.1). Catalysed by cytochrome P450 family 1 subfamily A2: 111732470; cytochrome P450 family 2 subfamily C: 105301394; cytochrome P450 family 2 subfamily J: 105303444; cytochrome P450 family 3 subfamily A: 105309521, 105310085.
- 12(13)-EpOME <=> Linoleate. Linoleate + Oxygen + NADPH + H+ <=> 12(13)-EpOME + NADP+ + H2O (R07056, EC 1.14.14.1). Catalysed by cytochrome P450 family 1 subfamily A2: 111732470; cytochrome P450 family 2 subfamily C: 105301394; cytochrome P450 family 2 subfamily J: 105303444; cytochrome P450 family 3 subfamily A: 105309521, 105310085.
- 1-(1-Alkenyl)-sn-glycero-3-phosphoethanolamine <=> O-1-Alk-1-enyl-2-acyl-sn-glycero-3-phosphoethanolamine. O-1-Alk-1-enyl-2-acyl-sn-glycero-3-phosphoethanolamine + H2O <=> 1-(1-Alkenyl)-sn-glycero-3-phosphoethanolamine + Carboxylate (R07379, EC 3.1.1.4). Catalysed by secretory phospholipase A2: PLA2G12B, PLA2G1B, PLA2G2D, PLA2G2C, PLA2G2E, PLA2G2A, PLA2G5, PLA2G2F, 105290970, PLA2G12A, PLA2G3; phospholipase B1, membrane-associated: PLB1; cytosolic phospholipase A2: PLA2G4D, PLA2G4F, PLA2G4B, PLA2G4E, PLA2G4A; calcium-independent phospholipase A2: PLA2G6; HRAS-like suppressor 3: 105297827.
- 1-(1-Alkenyl)-sn-glycero-3-phosphoethanolamine <=> 1-(1-Alkenyl)-sn-glycerol. 1-(1-Alkenyl)-sn-glycero-3-phosphoethanolamine + H2O <=> 1-(1-Alkenyl)-sn-glycerol + Ethanolamine phosphate (R07380, EC 3.1.4.-). Catalysed by ectonucleotide pyrophosphatase/phosphodiesterase family member 6: ENPP6 (105294715).
- 1-(1-Alkenyl)-sn-glycero-3-phosphoethanolamine <=> 1-(1-Alkenyl)-sn-glycero-3-phosphate. 1-(1-Alkenyl)-sn-glycero-3-phosphoethanolamine + H2O <=> 1-(1-Alkenyl)-sn-glycero-3-phosphate + Ethanolamine (R07388, EC 3.1.4.39). Catalysed by ectonucleotide pyrophosphatase/phosphodiesterase family member 2: ENPP2 (105292253); lysophospholipase D: GDPD1 (105302110), GDPD3 (105304565).
- 4-Fluoromuconolactone <=> 2-Maleylacetate. 4-Fluoromuconolactone + H2O <=> 2-Maleylacetate + Hydrofluoric acid (R08121, EC 3.1.1.45). Catalysed by carboxymethylenebutenolidase: CMBL.
- 9-cis-Retinol <=> 9-cis-Retinal. 9-cis-Retinol + NAD+ <=> 9-cis-Retinal + NADH + H+ (R08382, EC 1.1.1.315). Catalysed by 11-cis-retinol dehydrogenase / 3alpha-hydroxysteroid dehydrogenase: RDH5.
- 9-cis-Retinal <=> 9-cis-Retinoic acid. 9-cis-Retinal + Oxygen + H2O <=> 9-cis-Retinoic acid + Hydrogen peroxide (R08384, EC 1.2.3.1). Catalysed by aldehyde oxidase: 105298171, 105298172.
- 9-cis-Retinal <=> 9-cis-Retinoic acid. 9-cis-Retinal + NAD+ + H2O <=> 9-cis-Retinoic acid + NADH + H+ (R08385, EC 1.2.1.36). Catalysed by retinal dehydrogenase: ALDH1A3, ALDH1A2, ALDH1A1.
- 9-cis-Retinol <=> 9-cis-Retinal. 9-cis-Retinol + NADP+ <=> 9-cis-Retinal + NADPH + H+ (R08383, EC 1.1.1.-). Catalysed by dehydrogenase/reductase SDR family member 4: 105311427; retinol dehydrogenase 11: RDH11; retinol dehydrogenase 12: RDH12.
- 5alpha-Pregnane-3,20-dione <=> Allopregnanolone. 5alpha-Pregnane-3,20-dione + NADPH + H+ <=> Allopregnanolone + NADP+ (R08957, EC 1.1.1.213). Catalysed by aldo-keto reductase family 1 member C3: 105299187.
- Allopregnanolone <=> 5alpha-Pregnane-3alpha,17alpha-diol-20-one. Allopregnanolone + [Reduced NADPH---hemoprotein reductase] + Oxygen <=> 5alpha-Pregnane-3alpha,17alpha-diol-20-one + [Oxidized NADPH---hemoprotein reductase] + H2O (R13213, EC 1.14.14.19). Catalysed by steroid 17alpha-monooxygenase / 17alpha-hydroxyprogesterone deacetylase: 105309652.
- 5alpha-Pregnan-20alpha-ol-3-one <=> 5alpha-Pregnane-3alpha,20alpha-diol. 5alpha-Pregnan-20alpha-ol-3-one + NADPH + H+ <=> 5alpha-Pregnane-3alpha,20alpha-diol + NADP+ (R08960, EC 1.1.1.213). Catalysed by aldo-keto reductase family 1 member C3: 105299187.
- N-Acetyl-D-galactosamine <=> N-Acetyl-alpha-D-galactosamine 1-phosphate. N-Acetyl-D-galactosamine + ATP <=> N-Acetyl-alpha-D-galactosamine 1-phosphate + ADP (R08967, EC 2.7.1.157). Catalysed by N-acetylgalactosamine kinase: GALK2 (105288812).
- Links Long-chain acyl-CoA and CoA. Long-chain acyl-CoA + H2O <=> Long-chain fatty acid + CoA (R09450, EC 3.1.2.2). Catalysed by acyl-coenzyme A thioesterase 1/2/4: 105299271; acyl-coenzyme A thioesterase THEM4: THEM4 (105303852); acyl-coenzyme A thioesterase 7: ACOT7; acyl-coenzyme A thioesterase THEM5: THEM5 (105303853); acyl-coenzyme A thioesterase MBLAC2: MBLAC2 (105304037).
- Prostaglandin F2alpha <=> Prostaglandin H2. Thioredoxin + Prostaglandin H2 <=> Thioredoxin disulfide + Prostaglandin F2alpha (R09506, EC 1.11.1.20). Catalysed by prostamide/prostaglandin F2alpha synthase: PRXL2B (105310241).
- FADH2 <=> FAD. FAD + NADPH + H+ <=> FADH2 + NADP+ (R09520, EC 1.5.1.30). Catalysed by biliverdin reductase / flavin reductase: BLVRB.
- Phosphatidylinositol-3,4,5-trisphosphate <=> 1-Phosphatidyl-1D-myo-inositol 3,4-bisphosphate. Phosphatidylinositol-3,4,5-trisphosphate + H2O <=> 1-Phosphatidyl-1D-myo-inositol 3,4-bisphosphate + Orthophosphate (R09827, EC 3.1.3.36, 3.1.3.86). Catalysed by inositol polyphosphate 5-phosphatase INPP5B/F: INPP5B, OCRL; phosphatidylinositol-3,4,5-trisphosphate 5-phosphatase 1: INPP5D (105306007); phosphatidylinositol-3,4,5-trisphosphate 5-phosphatase 2: INPPL1 (105303690); inositol polyphosphate 5-phosphatase INPP5E: 105298576, 111745540; synaptojanin: SYNJ1, SYNJ2.
- Leukotriene C4 <=> Leukotriene D4. Leukotriene C4 + H2O <=> Leukotriene D4 + L-Glutamate (R09875, EC 3.4.19.14). Catalysed by gamma-glutamyltranspeptidase / glutathione hydrolase / leukotriene-C4 hydrolase: GGT5, GGT1.
- 2,3-Epoxymenaquinone <=> Menaquinol. 2,3-Epoxymenaquinone + Gla protein + H2O <=> Menaquinol + Gla protein precursor + CO2 + Oxygen (R09991, EC 4.1.1.90). Catalysed by vitamin K-dependent gamma-carboxylase: GGCX.
- 2,3-Epoxymenaquinone <=> Menaquinone. 2,3-Epoxymenaquinone + Dithiothreitol <=> Menaquinone + Oxidized dithiothreitol + H2O (R09992, EC 1.17.4.4). Catalysed by vitamin-K-epoxide reductase (warfarin-sensitive): VKORC1L1, VKORC1.
- Linamarin <=> Acetone cyanohydrin. Linamarin + H2O <=> Acetone cyanohydrin + beta-D-Glucose (R10040, EC 3.2.1.21). Catalysed by beta-glucosidase: 105295503.
- N-Acetylaspartylglutamylglutamate <=> N-Acetylaspartylglutamate. N-Acetylaspartylglutamylglutamate + H2O <=> N-Acetylaspartylglutamate + L-Glutamate (R10688, EC 3.4.17.21). Catalysed by glutamate carboxypeptidase II (folate hydrolase 1): FOLH1B (105294194).
- N-Acetylaspartylglutamate <=> N-Acetyl-L-aspartate. ATP + N-Acetyl-L-aspartate + L-Glutamate <=> ADP + Orthophosphate + N-Acetylaspartylglutamate (R10678, EC 6.3.2.41, 6.3.2.42). Catalysed by beta-citrylglutamate/N-acetylaspartylglutamate synthase: RIMKLB; N-acetylaspartylglutamate/N-acetylaspartylglutamylglutamate synthase: RIMKLA (105304029).
- N-Acetylaspartylglutamate <=> N-Acetyl-L-aspartate. N-Acetylaspartylglutamate + H2O <=> N-Acetyl-L-aspartate + L-Glutamate (R10687, EC 3.4.17.21). Catalysed by glutamate carboxypeptidase II (folate hydrolase 1): FOLH1B.
- N-Acetylaspartylglutamylglutamate <=> N-Acetylaspartylglutamate. ATP + N-Acetylaspartylglutamate + L-Glutamate <=> ADP + Orthophosphate + N-Acetylaspartylglutamylglutamate (R10693, EC 6.3.2.42). Catalysed by N-acetylaspartylglutamate/N-acetylaspartylglutamylglutamate synthase: RIMKLA.
- Very-long-chain (3R)-3-hydroxyacyl-CoA <=> Very-long-chain 3-oxoacyl-CoA. Very-long-chain (3R)-3-hydroxyacyl-CoA + NADP+ <=> Very-long-chain 3-oxoacyl-CoA + NADPH + H+ (R10826, EC 1.1.1.330). Catalysed by 17beta-estradiol 17-dehydrogenase / very-long-chain 3-oxoacyl-CoA reductase: HSD17B12.
- Very-long-chain (3R)-3-hydroxyacyl-CoA <=> Very-long-chain trans-2,3-dehydroacyl-CoA. Very-long-chain (3R)-3-hydroxyacyl-CoA <=> Very-long-chain trans-2,3-dehydroacyl-CoA + H2O (R10827, EC 4.2.1.134). Catalysed by very-long-chain (3R)-3-hydroxyacyl-CoA dehydratase: HACD3 (105294224), HACD1 (105294912), HACD4 (105295610), HACD2 (105298141).
- 1-Phosphatidyl-1D-myo-inositol 3,5-bisphosphate <=> 1-Phosphatidyl-1D-myo-inositol 5-phosphate. 1-Phosphatidyl-1D-myo-inositol 3,5-bisphosphate + H2O <=> 1-Phosphatidyl-1D-myo-inositol 5-phosphate + Orthophosphate (R10928, EC 3.1.3.95). Catalysed by myotubularin: MTM1; myotubularin-related protein 1/2: MTMR2 (105301880), MTMR1 (105307924); myotubularin-related protein 3/4: MTMR3 (105300919), MTMR4 (105302119); myotubularin-related protein 6/7/8: MTMR7 (105295562), MTMR6 (105302427), MTMR8 (105307766); myotubularin-related protein 14: MTMR14 (105299058).
- 1-Phosphatidyl-1D-myo-inositol 5-phosphate <=> 1-Phosphatidyl-D-myo-inositol 4,5-bisphosphate. ATP + 1-Phosphatidyl-1D-myo-inositol 5-phosphate <=> ADP + 1-Phosphatidyl-D-myo-inositol 4,5-bisphosphate (R05803, EC 2.7.1.149). Catalysed by 1-phosphatidylinositol-5-phosphate 4-kinase: PIP4K2A (105294931), KIF5A (105307385), PIP4K2B (105308370).
- (S)-2-Aminobutanoate <=> 2-Oxobutanoate. (S)-2-Aminobutanoate + 2-Oxoglutarate <=> 2-Oxobutanoate + L-Glutamate (R10991, EC 2.6.1.42). Catalysed by branched-chain amino acid aminotransferase: BCAT1, BCAT2, 105310860.
- (S)-2-Aminobutanoate <=> 2-Oxobutanoate. L-Alanine + 2-Oxobutanoate <=> Pyruvate + (S)-2-Aminobutanoate (R10992, EC 2.6.1.44). Catalysed by alanine-glyoxylate transaminase / (R)-3-amino-2-methylpropionate-pyruvate transaminase: AGXT2.
- (S)-2-Aminobutanoate <=> gamma-L-Glutamyl-L-2-aminobutyrate. ATP + L-Glutamate + (S)-2-Aminobutanoate <=> ADP + Orthophosphate + gamma-L-Glutamyl-L-2-aminobutyrate (R10993, EC 6.3.2.2). Catalysed by glutamate---cysteine ligase catalytic subunit: GCLC; glutamate---cysteine ligase regulatory subunit: GCLM.
- gamma-L-Glutamyl-L-2-aminobutyrate <=> Ophthalmate. ATP + gamma-L-Glutamyl-L-2-aminobutyrate + Glycine <=> ADP + Orthophosphate + Ophthalmate (R10994, EC 6.3.2.3). Catalysed by glutathione synthase: GSS.
- Isomaltose <=> D-Glucose. Isomaltose + H2O <=> alpha-D-Glucose + D-Glucose (R01718, EC 3.2.1.10). Catalysed by sucrase-isomaltase: SI.
- 1-Phosphatidyl-1D-myo-inositol 3,5-bisphosphate <=> 1-Phosphatidyl-1D-myo-inositol 3-phosphate. 1-Phosphatidyl-1D-myo-inositol 3,5-bisphosphate + H2O <=> 1-Phosphatidyl-1D-myo-inositol 3-phosphate + Orthophosphate (R12124, EC 3.1.3.-). Catalysed by phosphatidylinositol 3,5-bisphosphate 5-phosphatase: FIG4 (105295240).
- Polyprenol <=> Dolichol. Dolichol + NADP+ <=> Polyprenol + NADPH + H+ (R12299, EC 1.3.1.94). Catalysed by 3-oxo-5-alpha-steroid 4-dehydrogenase 3 / polyprenol reductase: SRD5A3.
- Dolichol <=> Dolichyl phosphate. CTP + Dolichol <=> CDP + Dolichyl phosphate (R01018, EC 2.7.1.108). Catalysed by dolichol kinase: DOLK (105294797).
- Dolichol <=> Dolichal. Dolichol + NADP+ <=> Dolichal + NADPH + H+ (R13403, EC 1.1.1.441). Catalysed by polyprenol dehydrogenase [NAD(P)H]: DHRSX (105309072), 105309716.
- Dolichal <=> ditrans,polycis-Polyprenal. Dolichal + NADP+ <=> ditrans,polycis-Polyprenal + NADPH + H+ (R13444, EC 1.3.1.94). Catalysed by 3-oxo-5-alpha-steroid 4-dehydrogenase 3 / polyprenol reductase: SRD5A3.
- C22972 <=> C22966 + Hexadecanoic acid. C22972 + H2O <=> C22966 + Hexadecanoic acid (R12687, EC 3.-.-.-). Catalysed by GPI inositol-deacylase: PGAP1.
- C22966 <=> C22967. C22966 + H2O <=> C22967 + Unsaturated fatty acid (R13395, EC 3.1.1.-). Catalysed by post-GPI attachment to proteins factor 3: PGAP3.
- Daidzin <=> Daidzein. Daidzin + H2O <=> Daidzein + beta-D-Glucose (R13051, EC 3.2.1.21). Catalysed by beta-glucosidase: 105295503.
- Sialyl-3-paragloboside <=> IV4GalNAcb-SPG ganglioside. Sialyl-3-paragloboside + UDP-N-acetyl-D-galactosamine <=> IV4GalNAcb-SPG ganglioside + UDP (R13169, EC 2.4.1.165). Catalysed by beta-1,4-N-acetylgalactosaminyltransferase 2: B4GALNT2 (105307237).
- 5alpha-Pregnane-3,20-dione <=> 5alpha-Pregnan-17alpha-ol-3,20-dione. 5alpha-Pregnane-3,20-dione + [Reduced NADPH---hemoprotein reductase] + Oxygen <=> 5alpha-Pregnan-17alpha-ol-3,20-dione + [Oxidized NADPH---hemoprotein reductase] + H2O (R13212, EC 1.14.14.19). Catalysed by steroid 17alpha-monooxygenase / 17alpha-hydroxyprogesterone deacetylase: 105309652.
- (GlcN)1 (Man)3 (EtN)2 (P)2 (protein)1 (Ino-P)1 <=> (GalNAc)1 (GlcN)1 (Man)3 (EtN)2 (P)2 (protein)1 (Ino-P)1. UDP-N-acetyl-D-galactosamine + G13046 <=> UDP + G13350 (R13390). Catalysed by post-GPI attachment to proteins factor 4: PGAP4 (105296264).
- (GalNAc)1 (GlcN)1 (Man)3 (EtN)2 (P)2 (protein)1 (Ino-P)1 <=> (Gal)1 (GalNAc)1 (GlcN)1 (Man)3 (EtN)2 (P)2 (protein)1 (Ino-P)1. UDP-D-galactose + G13350 <=> UDP + G13351 (R13391, EC 2.4.1.62). Catalysed by ganglioside galactosyltransferase: B3GALT4.
- Polyprenol <=> ditrans,polycis-Polyprenal. Polyprenol + NAD+ <=> ditrans,polycis-Polyprenal + NADH + H+ (R13402, EC 1.1.1.441). Catalysed by polyprenol dehydrogenase [NAD(P)H]: DHRSX, 105309716.
- 21-Deoxycortisol <=> 11beta-Hydroxyandrost-4-ene-3,17-dione. 21-Deoxycortisol + [Reduced NADPH---hemoprotein reductase] + Oxygen <=> 11beta-Hydroxyandrost-4-ene-3,17-dione + Acetate + [Oxidized NADPH---hemoprotein reductase] + H2O (R13460, EC 1.14.14.32). Catalysed by steroid 17alpha-monooxygenase / 17alpha-hydroxyprogesterone deacetylase: 105309652.
- Acyl-[acyl-carrier protein] + Malonyl-[acyl-carrier protein] <=> 3-Oxoacyl-[acyl-carrier protein] + CO2 + Acyl-carrier protein (R02768, EC 2.3.1.179). Catalysed by 3-oxoacyl-[acyl-carrier-protein] synthase II: OXSM.

Other genes on the map
- 105301194: cytochrome b-c1 complex subunit Rieske, mitochondrial [K00411; EC 7.1.1.8]
- 105301970: ubiquinol-cytochrome c reductase cytochrome c1 subunit [K00413]
- 105302414: ubiquinol-cytochrome c reductase core subunit 1 [K00414]
- 105306053: ubiquinol-cytochrome c reductase core subunit 2 [K00415]
- 105297147: ubiquinol-cytochrome c reductase subunit 6 [K00416]
- 105300597: ubiquinol-cytochrome c reductase subunit 7 [K00417]
- 105311019: ubiquinol-cytochrome c reductase subunit 8 [K00418]
- 105300922: ubiquinol-cytochrome c reductase subunit 9 [K00419]
- 105302219: ubiquinol-cytochrome c reductase subunit 10 [K00420]
- SCD5 (105289604): stearoyl-CoA desaturase 5 [K00507; EC 1.14.19.1]
- SCD (105304625): acyl-CoA desaturase [K00507; EC 1.14.19.1]
- B3GAT1 (105306174): galactosylgalactosylxylosylprotein 3-beta-glucuronosyltransferase 1 [K00735; EC 2.4.1.135]
- ST6GAL2 (105302060): beta-galactoside alpha-2,6-sialyltransferase 2 [K00779; EC 2.4.3.1]
- ATP4A (105306638): potassium-transporting ATPase alpha chain 1 isoform X2 [K01542; EC 7.2.2.19]
- ATP4B (105305088): potassium-transporting ATPase subunit beta [K01543; EC 7.2.2.19]
- GLCE (105309629): D-glucuronyl C5-epimerase [K01793; EC 5.1.3.17]
- ATP5PB (105296904): ATP synthase F(0) complex subunit B1, mitochondrial [K02127]
- ATP5MC3 (105290188): ATP synthase F(0) complex subunit C3, mitochondrial [K02128]
- ATP5MC2 (105302646): ATP synthase F(0) complex subunit C2, mitochondrial [K02128]
- ATP5MC1 (105307242): ATP synthase F(0) complex subunit C1, mitochondrial [K02128]
- ATP5ME (105288522): LOW QUALITY PROTEIN: ATP synthase subunit e, mitochondrial [K02129]
- ATP5MF (105309436): ATP synthase subunit f, mitochondrial [K02130]
- ATP5PF (105290810): ATP synthase-coupling factor 6, mitochondrial [K02131]
- ATP5F1A (105292810): ATP synthase subunit alpha, mitochondrial [K02132]
- ATP5F1B (105302566): ATP synthase subunit beta, mitochondrial [K02133; EC 7.1.2.2]
- ATP5F1E (105296096): ATP synthase subunit epsilon, mitochondrial [K02135]
- ATP5F1C (105291714): ATP synthase subunit gamma, mitochondrial [K02136]
- ATP5PO (105295843): ATP synthase subunit O, mitochondrial [K02137]
- ATP5PD (105293340): ATP synthase subunit d, mitochondrial [K02138]
- ATP5MG (105310195): ATP synthase subunit g, mitochondrial [K02140]
- ATP6V1H (105291392): V-type proton ATPase subunit H isoform X1 [K02144]
- ATP6V1A (105303967): V-type proton ATPase catalytic subunit A [K02145; EC 7.1.2.2]
- ATP6V0D2 (105302744): V-type proton ATPase subunit d 2 [K02146]
- ATP6V0D1 (105305719): V-type proton ATPase subunit d 1 isoform X1 [K02146]
- ATP6V1B1 (105295753): V-type proton ATPase subunit B, kidney isoform [K02147]
- ATP6V1B2 (105296552): V-type proton ATPase subunit B, brain isoform [K02147]
- ATP6V1C2 (105295447): LOW QUALITY PROTEIN: V-type proton ATPase subunit C 2 [K02148]
- ATP6V1C1 (105300870): V-type proton ATPase subunit C 1 isoform X1 [K02148]
- ATP6V1D (105309961): V-type proton ATPase subunit D [K02149]
- ATP6V1E2 (105292922): V-type proton ATPase subunit E 2 [K02150]
- ATP6V1E1 (105297242): V-type proton ATPase subunit E 1 [K02150]
- ATP6V1F (105290186): V-type proton ATPase subunit F [K02151]
- ATP6V1G1 (105292645): V-type proton ATPase subunit G 1 [K02152]
- ATP6V1G3 (105296889): V-type proton ATPase subunit G 3 [K02152]
- ATP6V1G2 (105305327): V-type proton ATPase subunit G 2 [K02152]
- ATP6V0E1 (105299305): V-type proton ATPase subunit e 1 [K02153]
- ATP6V0A2 (105289362): V-type proton ATPase 116 kDa subunit a isoform X1 [K02154]
- ATP6V0A4 (105291621): V-type proton ATPase 116 kDa subunit a isoform X1 [K02154]
- ATP6V0A1 (105306292): V-type proton ATPase 116 kDa subunit a isoform X1 [K02154]
- TCIRG1 (105306565): V-type proton ATPase 116 kDa subunit a isoform X1 [K02154]
- ATP6V0C (105303358): V-type proton ATPase 16 kDa proteolipid subunit [K02155]
- 105295382: cytochrome c oxidase assembly protein COX11, mitochondrial isoform X1 [K02258]
- 105301613: cytochrome c oxidase copper chaperone [K02260]
- 105298839: cytochrome c oxidase subunit 4 [K02263]
- 105305502: cytochrome c oxidase subunit 4 [K02263]
- 105306845: cytochrome c oxidase subunit 5a [K02264]
- 105306783: cytochrome c oxidase subunit 5b [K02265]
- 105289274: cytochrome c oxidase subunit 6a [K02266]
- 105304499: cytochrome c oxidase subunit 6a [K02266]
- 105304910: cytochrome c oxidase subunit 6b [K02267]
- 105306643: cytochrome c oxidase subunit 6b [K02267]
- 105302898: cytochrome c oxidase subunit 6c [K02268]
- COX7A2L (105292938): cytochrome c oxidase subunit 7a [K02270]
- 105307875: cytochrome c oxidase subunit 7a [K02270]
- 105307890: cytochrome c oxidase subunit 7a [K02270]
- 105293916: cytochrome c oxidase subunit 7b [K02271]
- 105294928: cytochrome c oxidase subunit 7b [K02271]
- 105308883: cytochrome c oxidase subunit 7b [K02271]
- 105303918: cytochrome c oxidase subunit 7c [K02272]
- 105297836: cytochrome c oxidase subunit 8 [K02273]
- GNPDA2 (105293894): glucosamine-6-phosphate isomerase 2 isoform X1 [K02564; EC 3.5.99.6]
- GNPDA1 (105297040): glucosamine-6-phosphate isomerase 1 [K02564; EC 3.5.99.6]
- NDST1 (105299448): bifunctional heparan sulfate N-deacetylase/N-sulfotransferase 1 isoform X2 [K02576; EC 3.5.1.-, 2.8.2.8]
- NDST2 (105288865): bifunctional heparan sulfate N-deacetylase/N-sulfotransferase 2 isoform X1 [K02577; EC 3.5.1.-, 2.8.2.8]
- 105299172: bifunctional heparan sulfate N-deacetylase/N-sulfotransferase 3 [K02578; EC 3.5.1.-, 2.8.2.8]
- SLC33A1 (105304916): acetyl-coenzyme A transporter 1 [K03372; EC 2.3.1.-]
- ATP6V0B (105297098): V-type proton ATPase 21 kDa proteolipid subunit isoform X1 [K03661]
- ATP6AP1 (105302499): V-type proton ATPase subunit S1 [K03662]
- ST3GAL6 (105309125): type 2 lactosamine alpha-2,3-sialyltransferase isoform X3 [K03792; EC 2.4.3.6]
- NDUFS4 (105305799): NADH dehydrogenase [ubiquinone] iron-sulfur protein 4, mitochondrial isoform X2 [K03937]
- NDUFS5 (105306380): NADH dehydrogenase [ubiquinone] iron-sulfur protein 5 [K03938]
- NDUFS6 (105301308): NADH dehydrogenase [ubiquinone] iron-sulfur protein 6, mitochondrial [K03939]
- 111734519: NADH dehydrogenase (ubiquinone) Fe-S protein 6 [K03939]
- NDUFV3 (105305394): NADH dehydrogenase [ubiquinone] flavoprotein 3, mitochondrial [K03944]
- 111742157: NADH dehydrogenase (ubiquinone) flavoprotein 3 [K03944]
- NDUFA1 (105305558): NADH dehydrogenase [ubiquinone] 1 alpha subcomplex subunit 1 [K03945]
- NDUFA2 (105306976): NADH dehydrogenase [ubiquinone] 1 alpha subcomplex subunit 2 [K03946]
- NDUFA3 (105309466): NADH dehydrogenase [ubiquinone] 1 alpha subcomplex subunit 3 [K03947]
- COXFA4 (105294061): cytochrome c oxidase subunit NDUFA4 [K03948]
- COXFA4L2 (105302549): NADH dehydrogenase [ubiquinone] 1 alpha subcomplex subunit 4-like 2 isoform X2 [K03948]
- NDUFA5 (105290165): NADH dehydrogenase [ubiquinone] 1 alpha subcomplex subunit 5 isoform X2 [K03949]
- NDUFA6 (105298025): NADH dehydrogenase [ubiquinone] 1 alpha subcomplex subunit 6 [K03950]
- NDUFA7 (105307710): NADH dehydrogenase [ubiquinone] 1 alpha subcomplex subunit 7 [K03951]
- NDUFA8 (105292672): NADH dehydrogenase [ubiquinone] 1 alpha subcomplex subunit 8 [K03952]
- NDUFA9 (105293278): NADH dehydrogenase [ubiquinone] 1 alpha subcomplex subunit 9, mitochondrial [K03953]
- NDUFA10 (105305214): NADH dehydrogenase [ubiquinone] 1 alpha subcomplex subunit 10, mitochondrial [K03954]
- 105311066: NADH dehydrogenase (ubiquinone) 1 alpha subcomplex subunit 10 [K03954]
- NDUFAB1 (105301667): acyl carrier protein, mitochondrial [K03955]
- NDUFA11 (105301070): NADH dehydrogenase [ubiquinone] 1 alpha subcomplex subunit 11 [K03956]
- NDUFB1 (105300789): NADH dehydrogenase [ubiquinone] 1 beta subcomplex subunit 1 isoform X2 [K03957]
- NDUFB2 (105291606): NADH dehydrogenase [ubiquinone] 1 beta subcomplex subunit 2, mitochondrial [K03958]
- NDUFB3 (105298131): NADH dehydrogenase [ubiquinone] 1 beta subcomplex subunit 3 isoform X1 [K03959]
- NDUFB4 (105300868): NADH dehydrogenase [ubiquinone] 1 beta subcomplex subunit 4 [K03960]
- NDUFB5 (105307507): NADH dehydrogenase [ubiquinone] 1 beta subcomplex subunit 5, mitochondrial [K03961]
- NDUFB6 (105306407): NADH dehydrogenase [ubiquinone] 1 beta subcomplex subunit 6 isoform X1 [K03962]
- NDUFB7 (105308512): NADH dehydrogenase [ubiquinone] 1 beta subcomplex subunit 7 [K03963]
- NDUFB8 (105304627): NADH dehydrogenase [ubiquinone] 1 beta subcomplex subunit 8, mitochondrial [K03964]
- NDUFB9 (105292546): NADH dehydrogenase [ubiquinone] 1 beta subcomplex subunit 9 isoform X1 [K03965]
- NDUFB10 (105303324): NADH dehydrogenase [ubiquinone] 1 beta subcomplex subunit 10 isoform X1 [K03966]
- 105297603: NADH dehydrogenase (ubiquinone) 1 subunit C2 [K03968]
- GPAA1 (105301975): glycosylphosphatidylinositol anchor attachment 1 protein [K05289]
- PIGK (105289044): GPI-anchor transamidase [K05290]
- PIGS (105291921): GPI transamidase component PIG-S isoform X1 [K05291]
- PIGT (105298214): GPI transamidase component PIG-T isoform X2 [K05292]
- PIGU (105304294): phosphatidylinositol glycan anchor biosynthesis class U protein [K05293]
- 105293163: cytochrome c [K08738]
- B4GALNT3 (105297302): beta-1,4-N-acetylgalactosaminyltransferase 3 [K09656; EC 2.4.1.244]
- B4GALNT4 (105305950): N-acetyl-beta-glucosaminyl-glycoprotein 4-beta-N-acetylgalactosaminyltransferase 1 [K09657; EC 2.4.1.244]
- 105299887: carbohydrate 4-sulfotransferase 8 [K09672; EC 2.8.2.-]
- 105299925: carbohydrate 4-sulfotransferase 8 [K09672; EC 2.8.2.-]
- CHST9 (105292258): carbohydrate sulfotransferase 9 isoform X1 [K09673; EC 2.8.2.-]
- CHST10 (105308027): carbohydrate sulfotransferase 10 isoform X1 [K09674; EC 2.8.2.-]
- B3GAT2 (105292800): galactosylgalactosylxylosylprotein 3-beta-glucuronosyltransferase 2 isoform X1 [K10157; EC 2.4.1.135]
- FADS1 (105297785): fatty acid desaturase 1 isoform X1 [K10224; EC 1.14.19.44]
- NDUFB11 (105305449): NADH dehydrogenase [ubiquinone] 1 beta subcomplex subunit 11, mitochondrial [K11351]
- NDUFA12 (105295986): NADH dehydrogenase [ubiquinone] 1 alpha subcomplex subunit 12 [K11352]
- NDUFA13 (105296558): NADH dehydrogenase [ubiquinone] 1 alpha subcomplex subunit 13 isoform X2 [K11353]
- PDHX (105289973): dihydrolipoamide dehydrogenase-binding protein of pyruvate dehydrogenase complex [K13997]
- PFKFB1 (105307789): 6-phosphofructo-2-kinase/fructose-2, 6-bisphosphatase 1 isoform X1 [K19028; EC 2.7.1.105, 3.1.3.46]
- PFKFB2 (105308916): 6-phosphofructo-2-kinase/fructose-2, 6-bisphosphatase 2 isoform X1 [K19029; EC 2.7.1.105, 3.1.3.46]
- PFKFB4 (105302410): 6-phosphofructo-2-kinase/fructose-2, 6-bisphosphatase 4 [K19030; EC 2.7.1.105, 3.1.3.46]

Modules complete in this genome
- Steroid hormone biosynthesis, cholesterol => pregnenolone => progesterone (M00107)
- C21-Steroid hormone biosynthesis, progesterone => cortisol/cortisone (M00109)
- C19/C18-Steroid hormone biosynthesis, pregnenolone => androstenedione => estrone (M00110)
- Serine biosynthesis, glycerate-3P => serine (M00020)
- GABA (gamma-Aminobutyrate) shunt (M00027)
- Thyroid hormone biosynthesis, tyrosine => triiodothyronine/thyroxine (M00043)
- C10-C20 isoprenoid biosynthesis, non-plant eukaryotes (M00367)
- Urea cycle (M00029)
- Methionine degradation (M00035)
- Ubiquinone biosynthesis, eukaryotes, 4-hydroxybenzoate + polyprenyl-PP => ubiquinone (M00128)
- Pyrimidine degradation, uracil => beta-alanine, thymine => 3-aminoisobutanoate (M00046)
- De novo purine biosynthesis, PRPP + glutamine => IMP (M00048)
- Adenine ribonucleotide biosynthesis, IMP => ADP,ATP (M00049)
- Guanine ribonucleotide biosynthesis, IMP => GDP,GTP (M00050)
- Pyrimidine ribonucleotide biosynthesis, UMP => UDP/UTP,CDP/CTP (M00052)
- Inositol phosphate metabolism, PI=> PIP2 => Ins(1,4,5)P3 => Ins(1,3,4,5)P4 (M00130)
- Inositol phosphate metabolism, Ins(1,3,4,5)P4 => Ins(1,3,4)P3 => myo-inositol (M00131)
- Polyamine biosynthesis, arginine => ornithine => putrescine (M00134)
- Lysine degradation, lysine => saccharopine => acetoacetyl-CoA (M00032)
- Deoxyribonucleotide biosynthesis, ADP/GDP/CDP/UDP => dATP/dGTP/dCTP/dUTP (M00053)
- Methionine salvage pathway (M00034)
- Leucine degradation, leucine => acetoacetate + acetyl-CoA (M00036)
- beta-Oxidation, acyl-CoA synthesis (M00086)
- GABA biosynthesis, eukaryotes, putrescine => GABA (M00135)
- GPI-anchor biosynthesis, core oligosaccharide (M00065)
- Lactosylceramide biosynthesis (M00066)
- C1-unit interconversion, eukaryotes (M00141)
- N-glycan precursor biosynthesis (M00055)
- Glycosaminoglycan biosynthesis, chondroitin sulfate backbone (M00058)
- Glycosaminoglycan biosynthesis, heparan sulfate backbone (M00059)
- Cysteine biosynthesis, homocysteine + serine => cysteine (M00338)
- Melatonin biosynthesis, animals, tryptophan => serotonin => melatonin (M00037)
- Tryptophan metabolism, tryptophan => kynurenine => 2-aminomuconate (M00038)
- Catecholamine biosynthesis, tyrosine => dopamine => noradrenaline => adrenaline (M00042)
- Tyrosine degradation, tyrosine => homogentisate (M00044)
- Creatine pathway (M00047)
- NADH dehydrogenase (ubiquinone) Fe-S protein/flavoprotein complex, mitochondria (M00143)
- NADH dehydrogenase (ubiquinone) 1 alpha subcomplex (M00146)
- Succinate dehydrogenase (ubiquinone) (M00148)
- Citrate cycle, first carbon oxidation, oxaloacetate => 2-oxoglutarate (M00010)
- Citrate cycle, second carbon oxidation, 2-oxoglutarate => oxaloacetate (M00011)
- Glycolysis, core module involving three-carbon compounds (M00002)
- Gluconeogenesis, oxaloacetate => fructose-6P (M00003)
- Pentose phosphate pathway (Pentose phosphate cycle) (M00004)
- PRPP biosynthesis, ribose-5P => PRPP (M00005)
- Pentose phosphate pathway, oxidative phase, glucose-6P => ribulose-5P (M00006)
- Glycolysis (Embden-Meyerhof pathway), glucose => pyruvate (M00001)
- Glutathione biosynthesis, glutamate => glutathione (M00118)
- Fatty acid elongation in endoplasmic reticulum (M00415)
- Pentose phosphate pathway, non-oxidative phase, fructose-6P => ribose-5P (M00007)
- Citrate cycle (TCA cycle, Krebs cycle) (M00009)
- Cholecalciferol biosynthesis (M00103)
- Conjugated bile acid biosynthesis, cholate => taurocholate/glycocholate (M00106)
- Glucuronate pathway (uronate pathway) (M00014)
- Proline biosynthesis, glutamate => proline (M00015)
- Coenzyme A biosynthesis, pantothenate => CoA (M00120)
- C5 isoprenoid biosynthesis, mevalonate pathway (M00095)
- Acylglycerol degradation (M00098)
- Sphingosine biosynthesis (M00099)
- Sphingosine degradation (M00100)
- Cholesterol biosynthesis, FPP => cholesterol (M00101)
- Propanoyl-CoA metabolism, propanoyl-CoA => succinyl-CoA (M00741)
- UDP-Glc biosynthesis, Glc => UDP-Glc (M00549)
- Betaine biosynthesis, choline => betaine (M00555)
- Glycine cleavage system (M00621)
- Galactose degradation, Leloir pathway, galactose => alpha-D-glucose-1P (M00632)
- UDP-Gal biosynthesis, Gal => UDP-Gal (M00554)
- Sulfoglycolipids biosynthesis, ceramide/1-alkyl-2-acylglycerol => sulfatide/seminolipid (M00067)
- Glycosphingolipid biosynthesis, globo-series, LacCer => Gb4Cer (M00068)
- Glycosphingolipid biosynthesis, ganglio series, LacCer => GT3 (M00069)
- Glycosphingolipid biosynthesis, lacto-series, LacCer => Lc4Cer (M00070)
- Glycosphingolipid biosynthesis, neolacto-series, LacCer => nLc4Cer (M00071)
- N-glycosylation by oligosaccharyltransferase (M00072)
- N-glycan precursor trimming (M00073)
- N-glycan biosynthesis, complex type (M00075)
- Dermatan sulfate degradation (M00076)
- Chondroitin sulfate degradation (M00077)
- V-type ATPase, eukaryotes (M00160)
- Heparan sulfate degradation (M00078)
- Keratan sulfate degradation (M00079)
- Fatty acid biosynthesis, initiation (M00082)
- Fatty acid biosynthesis, elongation (M00083)
- Pyruvate oxidation, pyruvate => acetyl-CoA (M00307)
- Fatty acid elongation in mitochondria (M00085)
- beta-Oxidation (M00087)
- Triacylglycerol biosynthesis (M00089)
- Phosphatidylcholine (PC) biosynthesis, choline => PC (M00090)
- Phosphatidylcholine (PC) biosynthesis, PE => PC (M00091)
- Phosphatidylethanolamine (PE) biosynthesis, ethanolamine => PE (M00092)
- Ceramide biosynthesis (M00094)
- beta-Oxidation, peroxisome, VLCFA (M00861)
- Heme biosynthesis, animals and fungi, glycine => heme (M00868)
- Tetrahydrobiopterin biosynthesis, GTP => BH4 (M00842)
- Arginine biosynthesis, ornithine => arginine (M00844)
- Glycogen degradation, glycogen => glucose-6P (M00855)
- Glycogen biosynthesis, glucose-1P => glycogen/starch (M00854)
- Lipoic acid biosynthesis, eukaryotes, octanoyl-ACP => dihydrolipoyl-H (M00882)
- Lipoic acid biosynthesis, animals and bacteria, octanoyl-ACP => dihydrolipoyl-H => dihydrolipoyl-E2 (M00883)
- UDP-GlcNAc biosynthesis, eukaryotes, Fru-6P => UDP-GlcNAc (M00892)
- O-glycan biosynthesis, mannose type (core M3) (M00872)
- beta-Oxidation, peroxisome, tri/dihydroxycholestanoyl-CoA => choloyl/chenodeoxycholoyl-CoA (M00862)
- Pyrimidine deoxyribonucleotide biosynthesis, UDP => dTTP (M00938)
- Proline degradation, proline => glutamate (M00970)
- Proline metabolism (M00972)
- Guanine ribonucleotide degradation, GMP => Urate (M00959)
- CMP-Neu5Ac/Neu5Gc biosynthesis, animals, UDP-GlcNAc => CMP-Neu5Ac => CMP-Neu5Gc (M00955)
- Betaine metabolism, animals, betaine => glycine (M00974)
- Adenine ribonucleotide degradation, AMP => Urate (M00958)
- NAD biosynthesis, tryptophan => quinolinate => NAD (M00912)
- GDP-L-Fuc biosynthesis, GDP-Man => GDP-L-Fuc (M01016)
- C19-Steroid hormone biosynthesis (androgen backdoor pathway), pregnenolone => androsterone => dihydrotestosterone (M00977)
- GPI-anchor remodeling (M00983)
- UDP-GlcNAc biosynthesis, GlcNAc => UDP-GlcNAc (M01003)
- GDP-Man biosynthesis, Man => GDP-Man (M01015)
- GDP-L-Fuc biosynthesis, L-Fuc => GDP-L-Fuc (M01001)
- GDP-Man biosynthesis, Fru-6P => GDP-Man (M01000)
- C19-Steroid hormone biosynthesis, pregnenolone => testosterone => dihydrotestosterone (M00976)

Related pathways
- Glycolysis / Gluconeogenesis; Citrate cycle (TCA cycle); Pentose phosphate pathway; Pentose and glucuronate interconversions; Fructose and mannose metabolism; Galactose metabolism; Ascorbate and aldarate metabolism; Fatty acid biosynthesis; Fatty acid elongation; Fatty acid degradation; Steroid biosynthesis; Primary bile acid biosynthesis; Ubiquinone and other terpenoid-quinone biosynthesis; Steroid hormone biosynthesis; Oxidative phosphorylation; Arginine biosynthesis; Purine metabolism; Caffeine metabolism; Pyrimidine metabolism; Alanine, aspartate and glutamate metabolism; Glycine, serine and threonine metabolism; Cysteine and methionine metabolism; Valine, leucine and isoleucine degradation; Valine, leucine and isoleucine biosynthesis; Lysine degradation; Arginine and proline metabolism; Histidine metabolism; Tyrosine metabolism; Phenylalanine metabolism; Tryptophan metabolism; Phenylalanine, tyrosine and tryptophan biosynthesis; beta-Alanine metabolism; Taurine and hypotaurine metabolism; Phosphonate and phosphinate metabolism; Selenocompound metabolism; D-Amino acid metabolism; Glutathione metabolism; Starch and sucrose metabolism; N-Glycan biosynthesis; Other glycan degradation; Mucin type O-glycan biosynthesis; Various types of N-glycan biosynthesis; Other types of O-glycan biosynthesis; Mannose type O-glycan biosynthesis; Amino sugar and nucleotide sugar metabolism; Neomycin, kanamycin and gentamicin biosynthesis; Glycosaminoglycan degradation; Glycosaminoglycan biosynthesis - chondroitin sulfate / dermatan sulfate; Glycosaminoglycan biosynthesis - keratan sulfate; Glycosaminoglycan biosynthesis - heparan sulfate / heparin; Glycerolipid metabolism; Inositol phosphate metabolism; Glycosylphosphatidylinositol (GPI)-anchor biosynthesis; Glycerophospholipid metabolism; Ether lipid metabolism; Arachidonic acid metabolism; Linoleic acid metabolism; alpha-Linolenic acid metabolism; Sphingolipid metabolism; Glycosphingolipid biosynthesis - lacto and neolacto series; Glycosphingolipid biosynthesis - globo and isoglobo series; Glycosphingolipid biosynthesis - ganglio series; Pyruvate metabolism; Glyoxylate and dicarboxylate metabolism; Propanoate metabolism; Butanoate metabolism; One carbon pool by folate; Thiamine metabolism; Riboflavin metabolism; Vitamin B6 metabolism; Nicotinate and nicotinamide metabolism; Pantothenate and CoA biosynthesis; Biotin metabolism; Lipoic acid metabolism; Folate biosynthesis; Retinol metabolism; Porphyrin metabolism; Terpenoid backbone biosynthesis; Nitrogen metabolism; Sulfur metabolism; Metabolism of xenobiotics by cytochrome P450; Drug metabolism - cytochrome P450; Drug metabolism - other enzymes; Biosynthesis of unsaturated fatty acids
